Cardiolipin Biosynthesis CL(18:0/20:5(5Z,8Z,11Z,14Z,17Z)/18:4(6Z,9Z,12Z,15Z)/20:3(11Z,14Z,17Z)) (SMP0337382)

Organism: Mus musculus
Category: Metabolite Pathway / Metabolic

Summary:
Cardiolipin (CL) is an important component of the inner mitochondrial membrane where it constitutes about 20% of the total lipid composition. It is essential for the optimal function of numerous enzymes that are involved in mitochondrial energy metabolism (Wikipedia). Cardiolipin biosynthesis occurs mainly in the mitochondria, but there also exists an alternative synthesis route for CDP-diacylglycerol that takes place in the endoplasmic reticulum. This second route may supplement this pathway. All membrane-localized enzymes are coloured dark green in the image. First, dihydroxyacetone phosphate (or glycerone phosphate) from glycolysis is used by the cytosolic enzyme glycerol-3-phosphate dehydrogenase [NAD(+)] to synthesize sn-glycerol 3-phosphate. Second, the mitochondrial outer membrane enzyme glycerol-3-phosphate acyltransferase esterifies an acyl-group to the sn-1 position of sn-glycerol 3-phosphate to form 1-acyl-sn-glycerol 3-phosphate (lysophosphatidic acid or LPA). Third, the enzyme 1-acyl-sn-glycerol-3-phosphate acyltransferase converts LPA into phosphatidic acid (PA or 1,2-diacyl-sn-glycerol 3-phosphate) by esterifying an acyl-group to the sn-2 position of the glycerol backbone. PA is then transferred to the inner mitochondrial membrane to continue cardiolipin synthesis. Fourth, magnesium-dependent phosphatidate cytidylyltransferase catalyzes the conversion of PA into CDP-diacylglycerol. Fifth, CDP-diacylglycerol--glycerol-3-phosphate 3-phosphatidyltransferase synthesizes phosphatidylglycerophosphate (PGP). Sixth, phosphatidylglycerophosphatase and protein-tyrosine phosphatase dephosphorylates PGP to form phosphatidylglycerol (PG). Last, cardiolipin synthase catalyzes the synthesis of cardiolipin by transferring a phosphatidyl group from a second CDP-diacylglycerol to PG. It requires a divalent metal cation cofactor.

Reactions among these elements:
1. Dihydroxyacetone phosphate + NADH => Glycerol 3-phosphate + NAD; enzyme: Glycerol-3-phosphate dehydrogenase [NAD(+)], cytoplasmic (Gpd1)
2. CDP-DG(18:0/20:5(5Z,8Z,11Z,14Z,17Z)) + Glycerol 3-phosphate => PGP(18:0/20:5(5Z,8Z,11Z,14Z,17Z)) + Cytidine monophosphate; enzyme: CDP-diacylglycerol--glycerol-3-phosphate 3-phosphatidyltransferase, mitochondrial
3. LysoPA(18:0/0:0) + Eicosapentaenoyl-CoA => Coenzyme A + PA(18:0/20:5(5Z,8Z,11Z,14Z,17Z)); enzyme: 1-Acyl-sn-glycerol-3-phosphate acyltransferase epsilon

Proteins:
Glycerol-3-phosphate dehydrogenase [NAD(+)], cytoplasmic (Gpd1, P13707); Glycerol-3-phosphate dehydrogenase [NAD(+)], cytoplasmic (Gpd1, Q5DTS5); 1-Acyl-sn-glycerol-3-phosphate acyltransferase epsilon (Agpat5, Q9D1E8); 1-acyl-sn-glycerol-3-phosphate acyltransferase epsilon (Agpat5, Q8CGN6); Phosphatidate cytidylyltransferase 2 (Cds2, Q99L43); Phosphatidate cytidylyltransferase 2 (Cds2, Q6NSU1); CDP-diacylglycerol--glycerol-3-phosphate 3-phosphatidyltransferase, mitochondrial (Pgs1, Q8BHF7); CDP-diacylglycerol--glycerol-3-phosphate 3-phosphatidyltransferase, mitochondrial (Pgs1, Q8R4R7); Phosphatidylglycerophosphatase and protein-tyrosine phosphatase 1 (Ptpmt1, Q66GT5); Phosphatidylglycerophosphatase and protein-tyrosine phosphatase 1 (Ptpmt1, Q9D622); Glycerol-3-phosphate acyltransferase; Cardiolipin synthase

Genes in the diagram:
Gpam, Crls1

Metabolites:
CDP-DG(18:0/20:5(5Z,8Z,11Z,14Z,17Z)); Coenzyme A; Cytidine monophosphate; Cytidine triphosphate; Dihydroxyacetone phosphate; Eicosapentaenoyl-CoA; Glycerol 3-phosphate; Heptadecanoyl-CoA; Hydrogen Ion; LysoPA(18:0/0:0); NAD; NADH; PA(18:0/20:5(5Z,8Z,11Z,14Z,17Z)); PG(16:0/16:0); PGP(18:0/20:5(5Z,8Z,11Z,14Z,17Z)); Phosphate; Pyrophosphate; Water

References:
PMID 3027100, PMID 3755721, PMID 3015943, PMID 1721057, PMID 16682971, PMID 16141072